UACC_62_Zielinski_2017_core (PhysiCelldFBA/dfba_sbml_models): Arginine and proline metabolism
Organism: Homo sapiens
4 reactions and 4 genes.
The model file names no subsystems; reactions are grouped by the subsystem or pathway that their identifiers have in BiGG, VMH, KEGG or MetaCyc, so a group may be only a fragment of its pathway.

- L-Aspartate + ATP + L-Citrulline => AMP + N(omega)-(L-Arginino)succinate + H+ + Diphosphate in the cytosol. argininosuccinate synthase (EC 6.3.4.5), encoded by ASS1 or ASS1.
- N(omega)-(L-Arginino)succinate <=> L-Arginine + Fumarate in the cytosol. argininosuccinate lyase (EC 4.3.2.1), encoded by ASL.
- 2 ATP + L-Glutamine + H2O + Bicarbonate => 2 ADP + Carbamoyl phosphate + L-Glutamate + 2 H+ + Phosphate in the cytosol. carbamoyl-phosphate synthase (glutamine-hydrolysing) (EC 6.3.5.5), encoded by CAD.
- 1-Pyrroline-5-carboxylate + 2 H+ + NADPH <=> NADP+ + L-Proline in the mitochondrion. pyrroline-5-carboxylate reductase (m) (EC 1.5.1.2), encoded by PYCR1 or PYCR1.